One subsystem of TgondiiRH (maureencarey/paradigm), a genome-scale metabolic model of an organism or community that the file does not name: 4 reactions.
The model file names no subsystems; reactions are grouped by the subsystem or pathway that their identifiers have in BiGG, VMH, KEGG or MetaCyc, so a group may be only a fragment of its pathway.

reaction | equation | compartment | EC | gene rule | PMID
B-ketoacyl synthetase (n-C14:0) | Acetyl-CoA + 17 H+ + 6 Malonyl CoA C24H33N7O19P3S + 12 NADPH => 6 CO2 + 7 CoA + 5 H2O + 12 NADP+ + Tetradecanoate (n-C14:0) | cytosol | 2.3.1.41 | - | -
3 hydroxyacyl CoA dehydrogenase  acetoacetyl CoA | Acetoacetyl-CoA + H+ + NADH => S 3 Hydroxybutyryl CoA + NAD+ | cytosol | 1.1.1.35 | - | -
3 hydroxyacyl CoA dehydratase  3 hydroxybutanoyl CoA | S 3 Hydroxybutyryl CoA => Crotonoyl-CoA + H2O | cytosol | 4.2.1.17, 4.2.1.55, 4.2.1.150 | - | -
Acyl-CoA dehydrogenase (hexadecanoyl-CoA) | NAD+ + Palmitoyl-CoA (n-C16:0CoA) => H+ + Trans-Hexadec-2-enoyl-CoA + NADH | cytosol | - | - | -

Subsystem: Lipids